# Biosynthesis of amino acids - Dehalococcoides mccartyi BAV1
KEGG pathway deb01230
Organism: Dehalococcoides mccartyi BAV1 (Prokaryotes > Bacteria > Chloroflexota > Dehalococcoides)
Projected from a reference pathway through KEGG orthologs, so not all of it need apply to this organism.
Class: Pathway map

Valine/isoleucine biosynthesis, pyruvate => valine / 2-oxobutanoate => isoleucine (module M00019, complete in this genome)
1. Pyruvate => (S)-2-Acetolactate. (S)-2-Acetolactate + CO2 <=> 2 Pyruvate (R00226, EC 2.2.1.6). Catalysed by acetolactate synthase I/II/III large subunit: DehaBAV1_0752; acetolactate synthase I/III small subunit: DehaBAV1_0751.
2. (S)-2-Acetolactate <=> 3-Hydroxy-3-methyl-2-oxobutanoic acid (R05071, EC 1.1.1.86). Catalysed by ketol-acid reductoisomerase: DehaBAV1_0750.
3. 3-Hydroxy-3-methyl-2-oxobutanoic acid => (R)-2,3-Dihydroxy-3-methylbutanoate. (R)-2,3-Dihydroxy-3-methylbutanoate + NADP+ <=> 3-Hydroxy-3-methyl-2-oxobutanoic acid + NADPH + H+ (R04440, EC 1.1.1.86). Catalysed by ketol-acid reductoisomerase: DehaBAV1_0750.
Alternative to steps 2-3: (S)-2-Acetolactate => (R)-2,3-Dihydroxy-3-methylbutanoate. (R)-2,3-Dihydroxy-3-methylbutanoate + NADP+ <=> (S)-2-Acetolactate + NADPH + H+ (R04439, EC 1.1.1.86). Catalysed by ketol-acid reductoisomerase: DehaBAV1_0750.
4. (R)-2,3-Dihydroxy-3-methylbutanoate => 3-Methyl-2-oxobutanoic acid. (R)-2,3-Dihydroxy-3-methylbutanoate <=> 3-Methyl-2-oxobutanoic acid + H2O (R04441, EC 4.2.1.9). Catalysed by dihydroxy-acid dehydratase: DehaBAV1_0753.
5. 3-Methyl-2-oxobutanoic acid <=> L-Valine. L-Valine + 2-Oxoglutarate <=> 3-Methyl-2-oxobutanoic acid + L-Glutamate (R01214, EC 2.6.1.42). Catalysed by branched-chain amino acid aminotransferase: DehaBAV1_0009.
6. New starting compound: 2-Oxobutanoate => (S)-2-Aceto-2-hydroxybutanoate. Pyruvate + 2-Oxobutanoate <=> (S)-2-Aceto-2-hydroxybutanoate + CO2 (R08648, EC 2.2.1.6). Catalysed by acetolactate synthase I/II/III large subunit: DehaBAV1_0752; acetolactate synthase I/III small subunit: DehaBAV1_0751.
7. (S)-2-Aceto-2-hydroxybutanoate <=> (R)-3-Hydroxy-3-methyl-2-oxopentanoate (R05069, EC 1.1.1.86). Catalysed by ketol-acid reductoisomerase: DehaBAV1_0750.
8. (R)-3-Hydroxy-3-methyl-2-oxopentanoate => (R)-2,3-Dihydroxy-3-methylpentanoate. (R)-2,3-Dihydroxy-3-methylpentanoate + NADP+ <=> (R)-3-Hydroxy-3-methyl-2-oxopentanoate + NADPH + H+ (R05068, EC 1.1.1.86). Catalysed by ketol-acid reductoisomerase: DehaBAV1_0750.
9. (R)-2,3-Dihydroxy-3-methylpentanoate => (S)-3-Methyl-2-oxopentanoic acid. (R)-2,3-Dihydroxy-3-methylpentanoate <=> (S)-3-Methyl-2-oxopentanoic acid + H2O (R05070, EC 4.2.1.9). Catalysed by dihydroxy-acid dehydratase: DehaBAV1_0753.
10. (S)-3-Methyl-2-oxopentanoic acid <=> L-Isoleucine. L-Isoleucine + 2-Oxoglutarate <=> (S)-3-Methyl-2-oxopentanoic acid + L-Glutamate (R02199, EC 2.6.1.42). Catalysed by branched-chain amino acid aminotransferase: DehaBAV1_0009.

Lysine biosynthesis, DAP aminotransferase pathway, aspartate => lysine (module M00527, complete in this genome)
1. L-Aspartate => 4-Phospho-L-aspartate. ATP + L-Aspartate <=> ADP + 4-Phospho-L-aspartate (R00480, EC 2.7.2.4). Catalysed by aspartate kinase: DehaBAV1_1378.
2. 4-Phospho-L-aspartate => L-Aspartate 4-semialdehyde. L-Aspartate 4-semialdehyde + Orthophosphate + NADP+ <=> 4-Phospho-L-aspartate + NADPH + H+ (R02291, EC 1.2.1.11). Catalysed by aspartate-semialdehyde dehydrogenase: DehaBAV1_0863.
3. L-Aspartate 4-semialdehyde => (2S,4S)-4-Hydroxy-2,3,4,5-tetrahydrodipicolinate. L-Aspartate 4-semialdehyde + Pyruvate <=> (2S,4S)-4-Hydroxy-2,3,4,5-tetrahydrodipicolinate + H2O (R10147, EC 4.3.3.7). Catalysed by 4-hydroxy-tetrahydrodipicolinate synthase: DehaBAV1_0864.
4. (2S,4S)-4-Hydroxy-2,3,4,5-tetrahydrodipicolinate => 2,3,4,5-Tetrahydrodipicolinate. 2,3,4,5-Tetrahydrodipicolinate + NAD+ + H2O <=> (2S,4S)-4-Hydroxy-2,3,4,5-tetrahydrodipicolinate + NADH + H+ (R04198, EC 1.17.1.8). Catalysed by 4-hydroxy-tetrahydrodipicolinate reductase: DehaBAV1_0862. Alternatively: 2,3,4,5-Tetrahydrodipicolinate + NADP+ + H2O <=> (2S,4S)-4-Hydroxy-2,3,4,5-tetrahydrodipicolinate + NADPH + H+ (R04199, EC 1.17.1.8). Catalysed by 4-hydroxy-tetrahydrodipicolinate reductase: DehaBAV1_0862.
5. 2,3,4,5-Tetrahydrodipicolinate => LL-2,6-Diaminoheptanedioate. LL-2,6-Diaminoheptanedioate + 2-Oxoglutarate <=> 2,3,4,5-Tetrahydrodipicolinate + L-Glutamate + H2O (R07613, EC 2.6.1.83). Catalysed by LL-diaminopimelate aminotransferase: DehaBAV1_0669.
6. LL-2,6-Diaminoheptanedioate <=> meso-2,6-Diaminoheptanedioate (R02735, EC 5.1.1.7). Catalysed by diaminopimelate epimerase: DehaBAV1_0670.
7. meso-2,6-Diaminoheptanedioate => L-Lysine. meso-2,6-Diaminoheptanedioate <=> L-Lysine + CO2 (R00451, EC 4.1.1.20). Catalysed by diaminopimelate decarboxylase: DehaBAV1_0510.

Tryptophan biosynthesis, chorismate => tryptophan (module M00023, complete in this genome)
1. Chorismate => Anthranilate. Chorismate + Ammonia <=> Anthranilate + Pyruvate + H2O (R00985, EC 4.1.3.27). Catalysed by anthranilate synthase component I: DehaBAV1_1271; anthranilate synthase component II: DehaBAV1_1272. Alternatively: Chorismate + L-Glutamine <=> Anthranilate + Pyruvate + L-Glutamate (R00986, EC 4.1.3.27). Catalysed by anthranilate synthase component I: DehaBAV1_1271; anthranilate synthase component II: DehaBAV1_1272.
2. Anthranilate => N-(5-Phospho-D-ribosyl)anthranilate. N-(5-Phospho-D-ribosyl)anthranilate + Diphosphate <=> Anthranilate + 5-Phospho-alpha-D-ribose 1-diphosphate (R01073, EC 2.4.2.18). Catalysed by anthranilate phosphoribosyltransferase: DehaBAV1_0245, DehaBAV1_1273.
3. N-(5-Phospho-D-ribosyl)anthranilate <=> 1-(2-Carboxyphenylamino)-1-deoxy-D-ribulose 5-phosphate (R03509, EC 5.3.1.24). Catalysed by phosphoribosylanthranilate isomerase: DehaBAV1_1275.
4. 1-(2-Carboxyphenylamino)-1-deoxy-D-ribulose 5-phosphate => Indoleglycerol phosphate. 1-(2-Carboxyphenylamino)-1-deoxy-D-ribulose 5-phosphate <=> Indoleglycerol phosphate + CO2 + H2O (R03508, EC 4.1.1.48). Catalysed by indole-3-glycerol phosphate synthase: DehaBAV1_1274.
5. Indoleglycerol phosphate => L-Tryptophan. L-Serine + Indoleglycerol phosphate <=> L-Tryptophan + D-Glyceraldehyde 3-phosphate + H2O (R02722, EC 4.2.1.20). Catalysed by tryptophan synthase alpha chain: DehaBAV1_1278; tryptophan synthase beta chain: DehaBAV1_1277; tryptophan synthase beta chain: DehaBAV1_0917.

Ornithine biosynthesis, glutamate => ornithine (module M00028, complete in this genome)
1. L-Glutamate => N-Acetyl-L-glutamate. Acetyl-CoA + L-Glutamate <=> CoA + N-Acetyl-L-glutamate (R00259, EC 2.3.1.1). Catalysed by amino-acid N-acetyltransferase: DehaBAV1_0434; glutamate N-acetyltransferase / amino-acid N-acetyltransferase: DehaBAV1_1067.
2. N-Acetyl-L-glutamate => N-Acetyl-L-glutamate 5-phosphate. ATP + N-Acetyl-L-glutamate <=> ADP + N-Acetyl-L-glutamate 5-phosphate (R02649, EC 2.7.2.8). Catalysed by acetylglutamate kinase: DehaBAV1_1068.
3. N-Acetyl-L-glutamate 5-phosphate => N-Acetyl-L-glutamate 5-semialdehyde. N-Acetyl-L-glutamate 5-semialdehyde + Orthophosphate + NADP+ <=> N-Acetyl-L-glutamate 5-phosphate + NADPH + H+ (R03443, EC 1.2.1.38). Catalysed by N-acetyl-gamma-glutamyl-phosphate reductase: DehaBAV1_1371.
4. N-Acetyl-L-glutamate 5-semialdehyde => N-Acetylornithine. N-Acetylornithine + 2-Oxoglutarate <=> N-Acetyl-L-glutamate 5-semialdehyde + L-Glutamate (R02283, EC 2.6.1.11). Catalysed by acetylornithine/N-succinyldiaminopimelate aminotransferase: DehaBAV1_1069.
5. N-Acetylornithine => L-Ornithine. N-Acetylornithine + L-Glutamate <=> L-Ornithine + N-Acetyl-L-glutamate (R02282, EC 2.3.1.35). Catalysed by glutamate N-acetyltransferase / amino-acid N-acetyltransferase: DehaBAV1_1067.

Pentose phosphate pathway, non-oxidative phase, fructose-6P => ribose-5P (module M00007, complete in this genome)
1. D-Fructose 6-phosphate + D-Glyceraldehyde 3-phosphate <=> D-Erythrose 4-phosphate + D-Xylulose 5-phosphate (R01067, EC 2.2.1.1). Catalysed by transketolase: DehaBAV1_0616.
2. D-Erythrose 4-phosphate + D-Fructose 6-phosphate <=> Sedoheptulose 7-phosphate + D-Glyceraldehyde 3-phosphate. Sedoheptulose 7-phosphate + D-Glyceraldehyde 3-phosphate <=> D-Erythrose 4-phosphate + D-Fructose 6-phosphate (R08575, EC 2.2.1.2). Catalysed by transaldolase: DehaBAV1_1216.
3. Sedoheptulose 7-phosphate + D-Glyceraldehyde 3-phosphate <=> D-Ribose 5-phosphate + D-Xylulose 5-phosphate (R01641, EC 2.2.1.1). Catalysed by transketolase: DehaBAV1_0616.
4. D-Xylulose 5-phosphate <=> D-Ribulose 5-phosphate. D-Ribulose 5-phosphate <=> D-Xylulose 5-phosphate (R01529, EC 5.1.3.1). Catalysed by ribulose-phosphate 3-epimerase: DehaBAV1_0614.
5. D-Ribulose 5-phosphate <=> D-Ribose 5-phosphate. D-Ribose 5-phosphate <=> D-Ribulose 5-phosphate (R01056, EC 5.3.1.6). Catalysed by ribose 5-phosphate isomerase B: DehaBAV1_0615.

Proline biosynthesis, glutamate => proline (module M00015, complete in this genome)
1. L-Glutamate => L-Glutamyl 5-phosphate. ATP + L-Glutamate <=> ADP + L-Glutamyl 5-phosphate (R00239, EC 2.7.2.11). Catalysed by glutamate 5-kinase: DehaBAV1_1093.
2. L-Glutamyl 5-phosphate => L-Glutamate 5-semialdehyde. L-Glutamate 5-semialdehyde + Orthophosphate + NADP+ <=> L-Glutamyl 5-phosphate + NADPH + H+ (R03313, EC 1.2.1.41). Catalysed by glutamate-5-semialdehyde dehydrogenase: DehaBAV1_1099.
3. L-Glutamate 5-semialdehyde => (S)-1-Pyrroline-5-carboxylate. L-Glutamate 5-semialdehyde <=> (S)-1-Pyrroline-5-carboxylate + H2O (R03314). Non-enzymatic.
4. (S)-1-Pyrroline-5-carboxylate => L-Proline. L-Proline + NADP+ <=> (S)-1-Pyrroline-5-carboxylate + NADPH + H+ (R01251, EC 1.5.1.2). Catalysed by pyrroline-5-carboxylate reductase: DehaBAV1_0160.

Arginine biosynthesis, ornithine => arginine (module M00844, complete in this genome)
1. Carbamoyl phosphate + L-Ornithine => L-Citrulline. Carbamoyl phosphate + L-Ornithine <=> Orthophosphate + L-Citrulline (R01398, EC 2.1.3.3). Catalysed by ornithine carbamoyltransferase: DehaBAV1_1203.
2. L-Citrulline + L-Aspartate => N-(L-Arginino)succinate. ATP + L-Citrulline + L-Aspartate <=> AMP + Diphosphate + N-(L-Arginino)succinate (R01954, EC 6.3.4.5). Catalysed by argininosuccinate synthase: DehaBAV1_1071.
3. N-(L-Arginino)succinate => L-Arginine + Fumarate. N-(L-Arginino)succinate <=> Fumarate + L-Arginine (R01086, EC 4.3.2.1). Catalysed by argininosuccinate lyase: DehaBAV1_1072.

Cysteine biosynthesis, serine => cysteine (module M00021, complete in this genome)
1. L-Serine => O-Acetyl-L-serine. L-Serine + Acetyl-CoA <=> O-Acetyl-L-serine + CoA (R00586, EC 2.3.1.30). Catalysed by serine O-acetyltransferase: DehaBAV1_1336.
2. O-Acetyl-L-serine + Hydrogen sulfide => L-Cysteine. O-Acetyl-L-serine + Hydrogen sulfide <=> L-Cysteine + Acetate (R00897, EC 2.5.1.47). Catalysed by cysteine synthase: DehaBAV1_0964.

Shikimate pathway, phosphoenolpyruvate + erythrose-4P => chorismate (module M00022, partly present)
1. Phosphoenolpyruvate + D-Erythrose 4-phosphate => 2-Dehydro-3-deoxy-D-arabino-heptonate 7-phosphate. Phosphoenolpyruvate + D-Erythrose 4-phosphate + H2O <=> 2-Dehydro-3-deoxy-D-arabino-heptonate 7-phosphate + Orthophosphate (R01826, EC 2.5.1.54). Catalysed by 3-deoxy-7-phosphoheptulonate synthase: DehaBAV1_0445, DehaBAV1_1276.
2. 2-Dehydro-3-deoxy-D-arabino-heptonate 7-phosphate => 3-Dehydroquinate. 2-Dehydro-3-deoxy-D-arabino-heptonate 7-phosphate <=> 3-Dehydroquinate + Orthophosphate (R03083, EC 4.2.3.4). Catalysed by 3-dehydroquinate synthase: DehaBAV1_0379, DehaBAV1_0444.
3. 3-Dehydroquinate => 3-Dehydroshikimate. 3-Dehydroquinate <=> 3-Dehydroshikimate + H2O (R03084, EC 4.2.1.10). Catalysed by 3-dehydroquinate dehydratase I: DehaBAV1_0443.
4. 3-Dehydroshikimate => Shikimate. Reaction R02413. No gene is listed for this step.
5. Shikimate => Shikimate 3-phosphate. ATP + Shikimate <=> ADP + Shikimate 3-phosphate (R02412, EC 2.7.1.71). Catalysed by shikimate kinase: DehaBAV1_0441.
6. Shikimate 3-phosphate => 5-O-(1-Carboxyvinyl)-3-phosphoshikimate. Phosphoenolpyruvate + Shikimate 3-phosphate <=> Orthophosphate + 5-O-(1-Carboxyvinyl)-3-phosphoshikimate (R03460, EC 2.5.1.19). Catalysed by 3-phosphoshikimate 1-carboxyvinyltransferase: DehaBAV1_0440.
7. 5-O-(1-Carboxyvinyl)-3-phosphoshikimate => Chorismate. 5-O-(1-Carboxyvinyl)-3-phosphoshikimate <=> Chorismate + Orthophosphate (R01714, EC 4.2.3.5). Catalysed by chorismate synthase: DehaBAV1_0439.

Histidine biosynthesis, PRPP => histidine (module M00026, partly present)
1. 5-Phospho-alpha-D-ribose 1-diphosphate => 1-(5-Phospho-D-ribosyl)-ATP. 1-(5-Phospho-D-ribosyl)-ATP + Diphosphate <=> ATP + 5-Phospho-alpha-D-ribose 1-diphosphate (R01071, EC 2.4.2.17). Catalysed by ATP phosphoribosyltransferase: DehaBAV1_0764.
2. 1-(5-Phospho-D-ribosyl)-ATP => Phosphoribosyl-AMP. Reaction R04035. No gene is listed for this step.
3. Phosphoribosyl-AMP => 5-(5-Phospho-D-ribosylaminoformimino)-1-(5-phosphoribosyl)-imidazole-4-carboxamide. Phosphoribosyl-AMP + H2O <=> 5-(5-Phospho-D-ribosylaminoformimino)-1-(5-phosphoribosyl)-imidazole-4-carboxamide (R04037, EC 3.5.4.19). Catalysed by phosphoribosyl-AMP cyclohydrolase: DehaBAV1_1140.
4. 5-(5-Phospho-D-ribosylaminoformimino)-1-(5-phosphoribosyl)-imidazole-4-carboxamide <=> N-(5'-Phospho-D-1'-ribulosylformimino)-5-amino-1-(5''-phospho-D-ribosyl)-4-imidazolecarboxamide (R04640, EC 5.3.1.16). Catalysed by phosphoribosylformimino-5-aminoimidazole carboxamide ribotide isomerase: DehaBAV1_1142.
5. N-(5'-Phospho-D-1'-ribulosylformimino)-5-amino-1-(5''-phospho-D-ribosyl)-4-imidazolecarboxamide => D-erythro-1-(Imidazol-4-yl)glycerol 3-phosphate. N-(5'-Phospho-D-1'-ribulosylformimino)-5-amino-1-(5''-phospho-D-ribosyl)-4-imidazolecarboxamide + L-Glutamine <=> D-erythro-1-(Imidazol-4-yl)glycerol 3-phosphate + 1-(5'-Phosphoribosyl)-5-amino-4-imidazolecarboxamide + L-Glutamate (R04558, EC 4.3.2.10). Catalysed by imidazole glycerol-phosphate synthase subunit HisF: DehaBAV1_0851, DehaBAV1_0958; imidazole glycerol-phosphate synthase subunit HisH: DehaBAV1_0961.
6. D-erythro-1-(Imidazol-4-yl)glycerol 3-phosphate => 3-(Imidazol-4-yl)-2-oxopropyl phosphate. D-erythro-1-(Imidazol-4-yl)glycerol 3-phosphate <=> 3-(Imidazol-4-yl)-2-oxopropyl phosphate + H2O (R03457, EC 4.2.1.19). Catalysed by imidazoleglycerol-phosphate dehydratase: DehaBAV1_0761.
7. 3-(Imidazol-4-yl)-2-oxopropyl phosphate => L-Histidinol phosphate. L-Histidinol phosphate + 2-Oxoglutarate <=> 3-(Imidazol-4-yl)-2-oxopropyl phosphate + L-Glutamate (R03243, EC 2.6.1.9). Catalysed by histidinol-phosphate aminotransferase: DehaBAV1_0625, DehaBAV1_0762.
8. L-Histidinol phosphate => L-Histidinol. Reaction R03013. No gene is listed for this step.
9. L-Histidinol => L-Histidinal. L-Histidinol + NAD+ <=> L-Histidinal + NADH + H+ (R03012, EC 1.1.1.23). Catalysed by histidinol dehydrogenase: DehaBAV1_0763.
10. L-Histidinal => L-Histidine. L-Histidinal + H2O + NAD+ <=> L-Histidine + NADH + H+ (R01163, EC 1.1.1.23). Catalysed by histidinol dehydrogenase: DehaBAV1_0763.

Glycolysis, core module involving three-carbon compounds (module M00002, partly present)
1. Glycerone phosphate <=> D-Glyceraldehyde 3-phosphate. D-Glyceraldehyde 3-phosphate <=> Glycerone phosphate (R01015, EC 5.3.1.1). Catalysed by triosephosphate isomerase (TIM): DehaBAV1_0672.
2. D-Glyceraldehyde 3-phosphate <=> 3-Phospho-D-glyceroyl phosphate. D-Glyceraldehyde 3-phosphate + Orthophosphate + NAD+ <=> 3-Phospho-D-glyceroyl phosphate + NADH + H+ (R01061, EC 1.2.1.12). Catalysed by glyceraldehyde 3-phosphate dehydrogenase (phosphorylating): DehaBAV1_0565.
3. 3-Phospho-D-glyceroyl phosphate <=> 3-Phospho-D-glycerate. ATP + 3-Phospho-D-glycerate <=> ADP + 3-Phospho-D-glyceroyl phosphate (R01512, EC 2.7.2.3). Catalysed by phosphoglycerate kinase: DehaBAV1_0674.
4. 3-Phospho-D-glycerate <=> 2-Phospho-D-glycerate. 2-Phospho-D-glycerate <=> 3-Phospho-D-glycerate (R01518, EC 5.4.2.12). Catalysed by 2,3-bisphosphoglycerate-independent phosphoglycerate mutase: DehaBAV1_0673, DehaBAV1_1380.
5. 2-Phospho-D-glycerate <=> Phosphoenolpyruvate. 2-Phospho-D-glycerate <=> Phosphoenolpyruvate + H2O (R00658, EC 4.2.1.11). Catalysed by enolase 1/2/3: DehaBAV1_0568.
6. Phosphoenolpyruvate => Pyruvate. Reaction R00200. No gene is listed for this step.

Threonine biosynthesis, aspartate => homoserine => threonine (module M00018, partly present)
1. L-Aspartate => 4-Phospho-L-aspartate. Reaction R00480 (DehaBAV1_1378), as in step 1 of module M00527.
2. 4-Phospho-L-aspartate => L-Aspartate 4-semialdehyde. Reaction R02291 (DehaBAV1_0863), as in step 2 of module M00527.
3. L-Aspartate 4-semialdehyde => L-Homoserine. L-Homoserine + NAD+ <=> L-Aspartate 4-semialdehyde + NADH + H+ (R01773, EC 1.1.1.3). Catalysed by homoserine dehydrogenase: DehaBAV1_1016. Alternatively: L-Homoserine + NADP+ <=> L-Aspartate 4-semialdehyde + NADPH + H+ (R01775, EC 1.1.1.3). Catalysed by homoserine dehydrogenase: DehaBAV1_1016.
4. L-Homoserine => O-Phospho-L-homoserine. Reaction R01771. No gene is listed for this step.
5. O-Phospho-L-homoserine => L-Threonine. O-Phospho-L-homoserine + H2O <=> L-Threonine + Orthophosphate (R01466, EC 4.2.3.1). Catalysed by threonine synthase: DehaBAV1_1015.

Tyrosine biosynthesis, chorismate => HPP => tyrosine (module M00025, partly present)
1. Chorismate <=> Prephenate (R01715, EC 5.4.99.5). Catalysed by chorismate mutase / prephenate dehydratase: DehaBAV1_0438.
2. Prephenate => 3-(4-Hydroxyphenyl)pyruvate. Prephenate + NAD+ <=> 3-(4-Hydroxyphenyl)pyruvate + CO2 + NADH + H+ (R01728, EC 1.3.1.12). Catalysed by prephenate dehydrogenase: DehaBAV1_0437.
3. 3-(4-Hydroxyphenyl)pyruvate => L-Tyrosine. L-Tyrosine + 2-Oxoglutarate <=> 3-(4-Hydroxyphenyl)pyruvate + L-Glutamate (R00734, EC 2.6.1.9). Catalysed by histidinol-phosphate aminotransferase: DehaBAV1_0625, DehaBAV1_0762.

Isoleucine biosynthesis, pyruvate => 2-oxobutanoate (module M00535, partly present)
1. Pyruvate => (R)-2-Methylmalate. Reaction R07399. No gene is listed for this step.
2. (R)-2-Methylmalate => 2-Methylmaleate. (R)-2-Methylmalate <=> 2-Methylmaleate + H2O (R03896, EC 4.2.1.35). Catalysed by 3-isopropylmalate/(R)-2-methylmalate dehydratase large subunit: DehaBAV1_0425, DehaBAV1_0747; 3-isopropylmalate/(R)-2-methylmalate dehydratase small subunit: DehaBAV1_0426, DehaBAV1_0746.
3. 2-Methylmaleate => D-erythro-3-Methylmalate. 2-Methylmaleate + H2O <=> D-erythro-3-Methylmalate (R03898, EC 4.2.1.35). Catalysed by 3-isopropylmalate/(R)-2-methylmalate dehydratase large subunit: DehaBAV1_0425, DehaBAV1_0747; 3-isopropylmalate/(R)-2-methylmalate dehydratase small subunit: DehaBAV1_0426, DehaBAV1_0746.
4. D-erythro-3-Methylmalate => 2-Oxobutanoate. 2-Oxobutanoate + CO2 + NADH + H+ <=> D-erythro-3-Methylmalate + NAD+ (R00994, EC 1.1.1.85). Catalysed by 3-isopropylmalate dehydrogenase: DehaBAV1_0745.

Citrate cycle, first carbon oxidation, oxaloacetate => 2-oxoglutarate (module M00010, partly present)
1. Oxaloacetate + Acetyl-CoA => Citrate. Citrate + CoA <=> Acetyl-CoA + H2O + Oxaloacetate (R00351, EC 2.3.3.3). Catalysed by citrate (Re)-synthase: DehaBAV1_1360.
2. Citrate => Isocitrate. Reaction R01325 then R01900 or R01324. No gene is listed for this step.
3. Isocitrate => 2-Oxoglutarate. Isocitrate + NAD+ <=> 2-Oxoglutarate + CO2 + NADH + H+ (R00709, EC 1.1.1.41). Catalysed by isocitrate dehydrogenase (NAD+): DehaBAV1_0427.

Further reactions
N-Succinyl-2-L-amino-6-oxoheptanedioate => N-Succinyl-LL-2,6-diaminoheptanedioate. N-Succinyl-LL-2,6-diaminoheptanedioate + 2-Oxoglutarate <=> N-Succinyl-2-L-amino-6-oxoheptanedioate + L-Glutamate (R04475, EC 2.6.1.17). Catalysed by acetylornithine/N-succinyldiaminopimelate aminotransferase: DehaBAV1_1069.
L-Methionine => S-Adenosyl-L-methionine. Orthophosphate + Diphosphate + S-Adenosyl-L-methionine <=> ATP + L-Methionine + H2O (R00177, EC 2.5.1.6). Catalysed by S-adenosylmethionine synthetase: DehaBAV1_0488.
D-Fructose 6-phosphate <=> D-Fructose 1,6-bisphosphate. ATP + D-Fructose 6-phosphate <=> ADP + D-Fructose 1,6-bisphosphate (R00756, EC 2.7.1.11). Catalysed by 6-phosphofructokinase 2: DehaBAV1_1157.
D-Fructose 1,6-bisphosphate <=> D-Glyceraldehyde 3-phosphate. D-Fructose 1,6-bisphosphate <=> Glycerone phosphate + D-Glyceraldehyde 3-phosphate (R01068, EC 4.1.2.13). Catalysed by fructose 1,6-bisphosphate aldolase/phosphatase: DehaBAV1_1034.
3-Phospho-D-glycerate <=> 3-Phosphonooxypyruvate. 3-Phospho-D-glycerate + NAD+ <=> 3-Phosphonooxypyruvate + NADH + H+ (R01513, EC 1.1.1.95). Catalysed by D-3-phosphoglycerate dehydrogenase / 2-oxoglutarate reductase: DehaBAV1_0574.
Prephenate => Phenylpyruvate. Prephenate <=> Phenylpyruvate + H2O + CO2 (R01373, EC 4.2.1.51). Catalysed by prephenate dehydratase: DehaBAV1_1303; chorismate mutase / prephenate dehydratase: DehaBAV1_0438.
Phenylpyruvate => L-Phenylalanine. L-Phenylalanine + 2-Oxoglutarate <=> Phenylpyruvate + L-Glutamate (R00694, EC 2.6.1.9). Catalysed by histidinol-phosphate aminotransferase: DehaBAV1_0625, DehaBAV1_0762.
L-Arogenate => L-Phenylalanine. L-Arogenate <=> L-Phenylalanine + H2O + CO2 (R00691, EC 4.2.1.51). Catalysed by prephenate dehydratase: DehaBAV1_1303; chorismate mutase / prephenate dehydratase: DehaBAV1_0438.
D-Ribose 5-phosphate => 5-Phospho-alpha-D-ribose 1-diphosphate. ATP + D-Ribose 5-phosphate <=> AMP + 5-Phospho-alpha-D-ribose 1-diphosphate (R01049, EC 2.7.6.1). Catalysed by ribose-phosphate pyrophosphokinase: DehaBAV1_0412.
Pyruvate => Oxaloacetate. ATP + Pyruvate + HCO3- <=> ADP + Orthophosphate + Oxaloacetate (R00344, EC 6.4.1.1). Catalysed by pyruvate carboxylase subunit A: DehaBAV1_0249; pyruvate carboxylase subunit B: DehaBAV1_0250.
3-Methyl-2-oxobutanoic acid => alpha-Isopropylmalate. alpha-Isopropylmalate + CoA <=> Acetyl-CoA + 3-Methyl-2-oxobutanoic acid + H2O (R01213, EC 2.3.3.13). Catalysed by 2-isopropylmalate synthase: DehaBAV1_0744, DehaBAV1_0749.
alpha-Isopropylmalate => (2R,3S)-3-Isopropylmalate. (2R,3S)-3-Isopropylmalate <=> alpha-Isopropylmalate (R10170, EC 4.2.1.33). Catalysed by 3-isopropylmalate/(R)-2-methylmalate dehydratase large subunit: DehaBAV1_0425, DehaBAV1_0747; 3-isopropylmalate/(R)-2-methylmalate dehydratase small subunit: DehaBAV1_0426, DehaBAV1_0746.
(2R,3S)-3-Isopropylmalate => 4-Methyl-2-oxopentanoate. (2R,3S)-3-Isopropylmalate + NAD+ <=> 4-Methyl-2-oxopentanoate + CO2 + NADH + H+ (R10052, EC 1.1.1.85). Catalysed by 3-isopropylmalate dehydrogenase: DehaBAV1_0745.
L-Glutamate => L-Glutamine. ATP + L-Glutamate + Ammonia <=> ADP + Orthophosphate + L-Glutamine (R00253, EC 6.3.1.2). Catalysed by glutamine synthetase: DehaBAV1_0952.
L-Glutamine => L-Glutamate. 2 L-Glutamate + NADP+ <=> L-Glutamine + 2-Oxoglutarate + NADPH + H+ (R00114, EC 1.4.1.13). Catalysed by glutamate synthase (NADPH) small chain: DehaBAV1_0035.
L-Threonine <=> Glycine. L-Threonine <=> Glycine + Acetaldehyde (R00751, EC 4.1.2.48). Catalysed by threonine aldolase: DehaBAV1_0218.
Glycine <=> L-Serine. 5,10-Methylenetetrahydrofolate + Glycine + H2O <=> Tetrahydrofolate + L-Serine (R00945, EC 2.1.2.1). Catalysed by glycine hydroxymethyltransferase: DehaBAV1_0413.
(S)-1-Pyrroline-5-carboxylate => L-Proline. L-Proline + NAD+ <=> (S)-1-Pyrroline-5-carboxylate + NADH + H+ (R01248, EC 1.5.1.2). Catalysed by pyrroline-5-carboxylate reductase: DehaBAV1_0160.
O-Phospho-L-serine => L-Cysteine. O-Phospho-L-serine + Hydrogen sulfide <=> L-Cysteine + Orthophosphate (R07274, EC 2.5.1.47). Catalysed by cysteine synthase: DehaBAV1_0964.
L-Histidinol => L-Histidine. L-Histidinol + 2 NAD+ + H2O <=> L-Histidine + 2 NADH + 2 H+ (R01158, EC 1.1.1.23). Catalysed by histidinol dehydrogenase: DehaBAV1_0763.
L-Leucine <=> 4-Methyl-2-oxopentanoate. L-Leucine + 2-Oxoglutarate <=> 4-Methyl-2-oxopentanoate + L-Glutamate (R01090, EC 2.6.1.42). Catalysed by branched-chain amino acid aminotransferase: DehaBAV1_0009.

Modules complete in this genome
Lysine biosynthesis, DAP aminotransferase pathway, aspartate => lysine (M00527)
Valine/isoleucine biosynthesis, pyruvate => valine / 2-oxobutanoate => isoleucine (M00019)
Cysteine biosynthesis, serine => cysteine (M00021)
Tryptophan biosynthesis, chorismate => tryptophan (M00023)
Ornithine biosynthesis, glutamate => ornithine (M00028)
PRPP biosynthesis, ribose-5P => PRPP (M00005)
Pentose phosphate pathway, non-oxidative phase, fructose-6P => ribose-5P (M00007)
Proline biosynthesis, glutamate => proline (M00015)
Leucine biosynthesis, 2-oxoisovalerate => 2-oxoisocaproate (M00432)
Arginine biosynthesis, ornithine => arginine (M00844)
